Results_151015_negative_control_0.25_iMM904_NADcorrected_1127_FTHFLm (tlawrence3/Tasmanian-Devil): Valine, leucine, and isoleucine metabolism
Organism: Saccharomyces cerevisiae S288C
11 reactions and 10 genes.
The model file names no subsystems; reactions are grouped by the subsystem or pathway that their identifiers have in BiGG, VMH, KEGG or MetaCyc, so a group may be only a fragment of its pathway.

reaction | equation | compartment | EC | gene rule | PMID
2 aceto 2 hydroxybutanoate synthase  mitochondrial | 2_Oxobutanoate + H + Pyruvate => S 2 Aceto 2 hydroxybutanoate + CO2 | mitochondrion | 2.2.1.6 | ILV6 and ILV2 | -
Ketol acid reductoisomerase  2 Aceto 2 hydroxybutanoate   mitochondrial | S 2 Aceto 2 hydroxybutanoate + H + Nicotinamide adenine dinucleotide phosphate reduced => R 2 3 Dihydroxy 3 methylpentanoate + NADP+ | mitochondrion | 1.1.1.86 | ILV5 | -
Dihydroxy acid dehydratase  2 3 dihydroxy 3 methylpentanoate   mitochondrial | R 2 3 Dihydroxy 3 methylpentanoate => S 3 Methyl 2 oxopentanoate + H2O | mitochondrion | 4.2.1.9 | ILV3 | -
Isoleucine transaminase  mitochondrial | 2_Oxoglutarate + L_Isoleucine <=> S 3 Methyl 2 oxopentanoate + L_Glutamate | mitochondrion | 2.6.1.42 | BAT1 | -
3-isopropylmalate dehydrogenase | 3 Carboxy 2 hydroxy 4 methylpentanoate + NAD+ => 3 Carboxy 4 methyl 2 oxopentanoate + H + Nicotinamide adenine dinucleotide reduced | cytosol | 1.1.1.85 | LEU2 | -
2-Oxo-4-methyl-3-carboxypentanoate decarboxylation | 3 Carboxy 4 methyl 2 oxopentanoate + H => 4 Methyl 2 oxopentanoate + CO2 | cytosol | 1.1.1.85 | BAT2 | -
Leucine transaminase | 2_Oxoglutarate + L_Leucine <=> 4 Methyl 2 oxopentanoate + L_Glutamate | cytosol | 2.6.1.42, 2.6.1.6, 2.6.1.67 | BAT2 | -
3-isopropylmalate dehydratase | 3 Carboxy 2 hydroxy 4 methylpentanoate <=> 2_Isopropylmaleate + H2O | cytosol | 4.2.1.33 | LEU1 | -
2-isopropylmalate hydratase | 2_Isopropylmaleate + H2O <=> 3 Carboxy 3 hydroxy 4 methylpentanoate | cytosol | 4.2.1.33 | LEU1 | -
L-threonine deaminase | L_Threonine => 2_Oxobutanoate + Ammonium | cytosol | 4.3.1.19 | CHA1 or SRY1 | -
Valine transaminase  mitochondiral | 2_Oxoglutarate + L_Valine => 3 Methyl 2 oxobutanoate + L_Glutamate | mitochondrion | 2.6.1.42, 2.6.1.6 | BAT1 | -

Genes: ILV6, ILV2, ILV3, BAT1, LEU2, LEU1, ILV5, BAT2, CHA1, SRY1